Path2Models BMID000000142482: Tyrosine metabolism
Organism: Escherichia coli (strain UM146)
7 reactions and 15 genes.
The model assigns no subsystems; reactions are grouped by the KEGG pathway of their KEGG reaction, so a group may be only a fragment of its pathway. Arrows are two-way because the pipeline did not curate directions.

1. Succinate-semialdehyde:NADP+ oxidoreductase (MNXR4910_i), EC 1.2.1.16, 1.2.1.79
   2 H(+) + succinate(2-) + NADPH ⇌ 4-oxobutanoate + H2O + NADP(+)  (intracellular)
   Genes: UM146_03285 or MetaCyc_GI9Z_1868_MONOMER or MetaCyc_GI9Z_657_MONOMER

2. Succinate-semialdehyde:NAD+ oxidoreductase (MNXR4909_i), EC 1.2.1.16, 1.2.1.24
   2 H(+) + NADH(2-) + succinate(2-) ⇌ 4-oxobutanoate + H2O + NAD(+)  (intracellular)
   Genes: UM146_03285 or MetaCyc_GI9Z_1868_MONOMER

3. 3,4-dihydroxyphenylethyleneglycol:NAD+ oxidoreductase (MNXR111_i), EC 1.1.1.1
   3,4-dihydroxyphenylethyleneglycol + NAD(+) ⇌ H(+) + NADH(2-) + 3,4-dihydroxymandelaldehyde  (intracellular)
   Genes: UM146_09640 or UM146_10870 or UM146_15565 or UM146_18110 or MetaCyc_GI9Z_267_MONOMER or MetaCyc_GI9Z_1918_MONOMER or MetaCyc_GI9Z_2153_MONOMER or MetaCyc_GI9Z_2818_MONOMER or MetaCyc_GI9Z_3100_MONOMER or MetaCyc_GI9Z_3617_MONOMER

4. 4-Hydroxyphenylethanol:NAD+ oxidoreductase (MNXR15629_i), EC 1.1.1.1, 1.1.1.90
   H(+) + NADH(2-) + (4-hydroxyphenyl)acetaldehyde ⇌ 2-(4-hydroxyphenyl)ethanol + NAD(+)  (intracellular)
   Genes: MetaCyc_GI9Z_267_MONOMER or MetaCyc_GI9Z_1918_MONOMER or MetaCyc_GI9Z_2153_MONOMER or MetaCyc_GI9Z_2818_MONOMER or MetaCyc_GI9Z_3100_MONOMER or MetaCyc_GI9Z_3617_MONOMER

5. L-tyrosine:2-oxoglutarate aminotransferase (MNXR32524_i), EC 2.6.1.1, 2.6.1.5, 2.6.1.57, 2.6.1.9
   2-oxoglutarate + L-tyrosine zwitterion ⇌ 3-(4-hydroxyphenyl)pyruvate + L-glutamate  (intracellular)
   Genes: UM146_06690 or UM146_20410

6. L-Tyrosine:oxygen oxidoreductase (deaminating) (MNXR14134_i), EC 1.4.3.2
   H(+) + H2O + dioxygen + L-tyrosine zwitterion ⇌ H(+) + NH4(+) + 3-(4-hydroxyphenyl)pyruvate + hydrogen peroxide  (intracellular)
   Genes: UM146_06690 or UM146_20410

7. L-tyrosine:pyruvate aminotransferase (MNXR18726_i), EC 2.6.1.58
   pyruvate + L-tyrosine zwitterion ⇌ 3-(4-hydroxyphenyl)pyruvate + L-alanine zwitterion  (intracellular)
   Genes: UM146_06690 or UM146_20410